# Microbial metabolism in diverse environments - Labrenzia sp. CP4 (part 1 of 3)
KEGG pathway lap01120
Organism: Labrenzia sp. CP4 (Prokaryotes > Bacteria > Alphaproteobacteria > Labrenzia)
Projected from a reference pathway through KEGG orthologs, so not all of it need apply to this organism.
Only part of this genome's gene assignments is listed here.
Class: Pathway map

Pentose phosphate pathway, non-oxidative phase, fructose-6P => ribose-5P (module M00007, complete in this genome):
1. D-Fructose 6-phosphate + D-Glyceraldehyde 3-phosphate <=> D-Erythrose 4-phosphate + D-Xylulose 5-phosphate (R01067, EC 2.2.1.1). Catalysed by transketolase: ACP90_04790.
2. D-Erythrose 4-phosphate + D-Fructose 6-phosphate <=> Sedoheptulose 7-phosphate + D-Glyceraldehyde 3-phosphate. Sedoheptulose 7-phosphate + D-Glyceraldehyde 3-phosphate <=> D-Erythrose 4-phosphate + D-Fructose 6-phosphate (R08575, EC 2.2.1.2). Catalysed by transaldolase: ACP90_03675, ACP90_25560.
3. Sedoheptulose 7-phosphate + D-Glyceraldehyde 3-phosphate <=> D-Ribose 5-phosphate + D-Xylulose 5-phosphate (R01641, EC 2.2.1.1). Catalysed by transketolase: ACP90_04790.
4. D-Xylulose 5-phosphate <=> D-Ribulose 5-phosphate. D-Ribulose 5-phosphate <=> D-Xylulose 5-phosphate (R01529, EC 5.1.3.1). Catalysed by ribulose-phosphate 3-epimerase: ACP90_11275.
5. D-Ribulose 5-phosphate <=> D-Ribose 5-phosphate. D-Ribose 5-phosphate <=> D-Ribulose 5-phosphate (R01056, EC 5.3.1.6). Catalysed by ribose 5-phosphate isomerase A: ACP90_17580.

Assimilatory nitrate reduction, nitrate => ammonia (module M00531, complete in this genome):
1. Nitrate <=> Nitrite. Nitrite + Acceptor + H2O <=> Nitrate + Reduced acceptor (R00798, EC 1.7.99.-). Catalysed by assimilatory nitrate reductase catalytic subunit: ACP90_12440; nitrate reductase (cytochrome): ACP90_12230.
2. Nitrite <=> Ammonia. Ammonia + 3 NAD+ + 2 H2O <=> Nitrite + 3 NADH + 3 H+ (R00787, EC 1.7.1.4). Catalysed by nitrite reductase [NAD(P)H] small subunit: ACP90_12420; nitrite reductase [NAD(P)H] large subunit: ACP90_12415. Alternatively: Ammonia + 3 NADP+ + 2 H2O <=> Nitrite + 3 NADPH + 3 H+ (R00789, EC 1.7.1.4). Catalysed by nitrite reductase [NAD(P)H] small subunit: ACP90_12420; nitrite reductase [NAD(P)H] large subunit: ACP90_12415.

CAM (Crassulacean acid metabolism), light (module M00169, complete in this genome):
1. (S)-Malate <=> Pyruvate + CO2. (S)-Malate + NADP+ <=> Pyruvate + CO2 + NADPH + H+ (R00216, EC 1.1.1.40). Catalysed by malate dehydrogenase (oxaloacetate-decarboxylating)(NADP+): ACP90_00730, ACP90_22655.
2. Pyruvate <=> Phosphoenolpyruvate. ATP + Pyruvate + Orthophosphate <=> AMP + Phosphoenolpyruvate + Diphosphate (R00206, EC 2.7.9.1). Catalysed by pyruvate, orthophosphate dikinase: ACP90_12020.

Ethylmalonyl pathway (module M00373, partly present):
1. Acetyl-CoA <=> Acetoacetyl-CoA. 2 Acetyl-CoA <=> CoA + Acetoacetyl-CoA (R00238, EC 2.3.1.9). Catalysed by acetyl-CoA C-acetyltransferase: ACP90_00025, ACP90_01510, ACP90_21650.
2. Acetoacetyl-CoA <=> (R)-3-Hydroxybutanoyl-CoA. (R)-3-Hydroxybutanoyl-CoA + NADP+ <=> Acetoacetyl-CoA + NADPH + H+ (R01977, EC 1.1.1.36). Catalysed by acetoacetyl-CoA reductase: ACP90_01505.
3. (R)-3-Hydroxybutanoyl-CoA <=> Crotonoyl-CoA. (R)-3-Hydroxybutanoyl-CoA <=> Crotonoyl-CoA + H2O (R03027, EC 4.2.1.55). Catalysed by 3-hydroxybutyryl-CoA dehydratase: ACP90_05605, ACP90_23150.
4. Crotonoyl-CoA <=> (2S)-Ethylmalonyl-CoA. (2S)-Ethylmalonyl-CoA + NADP+ <=> Crotonoyl-CoA + CO2 + NADPH + H+ (R09291, EC 1.3.1.85). Catalysed by crotonyl-CoA carboxylase/reductase: ACP90_02770.
5. (2S)-Ethylmalonyl-CoA <=> (2R)-Ethylmalonyl-CoA (R09979, EC 5.1.99.1). Catalysed by methylmalonyl-CoA/ethylmalonyl-CoA epimerase: ACP90_13755.
6. (2R)-Ethylmalonyl-CoA <=> (2S)-Methylsuccinyl-CoA (R09292, EC 5.4.99.63). Catalysed by ethylmalonyl-CoA mutase: ACP90_02775.
7. (2S)-Methylsuccinyl-CoA <=> 2-Methylfumaryl-CoA. (2S)-Methylsuccinyl-CoA + Electron-transferring flavoprotein <=> 2-Methylfumaryl-CoA + Reduced electron-transferring flavoprotein (R09293, EC 1.3.8.12). Catalysed by (2S)-methylsuccinyl-CoA dehydrogenase: ACP90_03340.
8. 2-Methylfumaryl-CoA <=> L-erythro-3-Methylmalyl-CoA. L-erythro-3-Methylmalyl-CoA <=> 2-Methylfumaryl-CoA + H2O (R05076, EC 4.2.1.148). Catalysed by 2-methylfumaryl-CoA hydratase: ACP90_02630.
9. L-erythro-3-Methylmalyl-CoA <=> Propanoyl-CoA + Glyoxylate. Propanoyl-CoA + Glyoxylate <=> L-erythro-3-Methylmalyl-CoA (R00934, EC 4.1.3.24). Catalysed by malyl-CoA/(S)-citramalyl-CoA lyase: ACP90_14745.
10. Glyoxylate <=> L-Malyl-CoA. L-Malyl-CoA <=> Acetyl-CoA + Glyoxylate (R00473, EC 4.1.3.24). Catalysed by malyl-CoA/(S)-citramalyl-CoA lyase: ACP90_14745.
11. L-Malyl-CoA <=> (S)-Malate. Reaction R10612.
12. From the product of step 9: Propanoyl-CoA <=> (S)-Methylmalonyl-CoA. ATP + Propanoyl-CoA + HCO3- <=> ADP + Orthophosphate + (S)-Methylmalonyl-CoA (R01859, EC 6.4.1.3). Catalysed by propionyl-CoA carboxylase alpha subunit: ACP90_12920; propionyl-CoA carboxylase beta subunit: ACP90_12900.
13. (S)-Methylmalonyl-CoA <=> (R)-Methylmalonyl-CoA. (R)-Methylmalonyl-CoA <=> (S)-Methylmalonyl-CoA (R02765, EC 5.1.99.1). Catalysed by methylmalonyl-CoA/ethylmalonyl-CoA epimerase: ACP90_13755.
14. (R)-Methylmalonyl-CoA <=> Succinyl-CoA (R00833, EC 5.4.99.2). Catalysed by methylmalonyl-CoA mutase: ACP90_11655, ACP90_11660.

3-Hydroxypropionate bi-cycle (module M00376, partly present):
1. Acetyl-CoA <=> Malonyl-CoA. ATP + Acetyl-CoA + HCO3- <=> ADP + Orthophosphate + Malonyl-CoA (R00742, EC 6.4.1.2). Catalysed by acetyl-CoA carboxylase, biotin carboxylase subunit: ACP90_13485; acetyl-CoA carboxylase carboxyl transferase subunit alpha: ACP90_02595; acetyl-CoA carboxylase carboxyl transferase subunit beta: ACP90_00695; acetyl-CoA carboxylase biotin carboxyl carrier protein: ACP90_13490.
2. Malonyl-CoA <=> 3-Oxopropanoate. Reaction R00740.
3. 3-Oxopropanoate <=> 3-Hydroxypropanoate. Reaction R09289.
4. 3-Hydroxypropanoate <=> 3-Hydroxypropionyl-CoA. Reaction R09286.
5. 3-Hydroxypropionyl-CoA <=> Propenoyl-CoA. 3-Hydroxypropionyl-CoA <=> Propenoyl-CoA + H2O (R03045, EC 4.2.1.17). Catalysed by enoyl-CoA hydratase: ACP90_26290; 3-hydroxyacyl-CoA dehydrogenase / enoyl-CoA hydratase / 3-hydroxybutyryl-CoA epimerase: ACP90_21660.
6. Propenoyl-CoA <=> Propanoyl-CoA. Propanoyl-CoA + NADP+ <=> Propenoyl-CoA + NADPH + H+ (R00919, EC 1.3.1.-). Catalysed by acrylyl-CoA reductase (NADPH): ACP90_01585.
7. Propanoyl-CoA <=> (S)-Methylmalonyl-CoA. Reaction R01859 (ACP90_12920, ACP90_12900), as in step 12 of module M00373.
8. (S)-Methylmalonyl-CoA <=> (R)-Methylmalonyl-CoA. Reaction R02765 (ACP90_13755), as in step 13 of module M00373.
9. (R)-Methylmalonyl-CoA <=> Succinyl-CoA. Reaction R00833 (ACP90_11655, ACP90_11660), as in step 14 of module M00373.
10. Succinyl-CoA <=> Succinate. Reaction R00406.
11. Succinate <=> Fumarate. Quinone + Succinate <=> Hydroquinone + Fumarate (R02164, EC 1.3.5.1). Catalysed by succinate dehydrogenase flavoprotein subunit: ACP90_25745; succinate dehydrogenase iron-sulfur subunit: ACP90_25735; succinate dehydrogenase cytochrome b subunit: ACP90_25755; succinate dehydrogenase membrane anchor subunit: ACP90_25750.
12. Fumarate <=> (S)-Malate. (S)-Malate <=> Fumarate + H2O (R01082, EC 4.2.1.2). Catalysed by fumarate hydratase, class I: ACP90_16245; fumarate hydratase, class II: fumC (ACP90_13955).
13. (S)-Malate <=> L-Malyl-CoA. Reaction R00406.
14. L-Malyl-CoA <=> Acetyl-CoA + Glyoxylate. Reaction R00473 (ACP90_14745), as in step 10 of module M00373.
15. From the product of step 6: Propanoyl-CoA <=> L-erythro-3-Methylmalyl-CoA. Reaction R00934 (ACP90_14745), as in step 9 of module M00373.
16. L-erythro-3-Methylmalyl-CoA <=> 2-Methylfumaryl-CoA. Reaction R05076 (ACP90_02630), as in step 8 of module M00373.
17. 2-Methylfumaryl-CoA <=> 3-Methylfumaryl-CoA. Reaction R09283.
18. 3-Methylfumaryl-CoA <=> (3S)-Citramalyl-CoA. 3-Methylfumaryl-CoA + H2O <=> (3S)-Citramalyl-CoA (R09282, EC 4.2.1.153). Catalysed by 3-methylfumaryl-CoA hydratase: ACP90_10505.
19. (3S)-Citramalyl-CoA <=> Acetyl-CoA + Pyruvate (R00237, EC 4.1.3.25). Catalysed by malyl-CoA/(S)-citramalyl-CoA lyase: ACP90_14745.

Reductive pentose phosphate cycle (Calvin cycle) (module M00165, partly present):
1. CO2 + D-Ribulose 1,5-bisphosphate <=> 3-Phospho-D-glycerate. Reaction R00024.
2. 3-Phospho-D-glycerate <=> 3-Phospho-D-glyceroyl phosphate. ATP + 3-Phospho-D-glycerate <=> ADP + 3-Phospho-D-glyceroyl phosphate (R01512, EC 2.7.2.3). Catalysed by phosphoglycerate kinase: pgk (ACP90_04770).
3. 3-Phospho-D-glyceroyl phosphate <=> D-Glyceraldehyde 3-phosphate. D-Glyceraldehyde 3-phosphate + Orthophosphate + NAD+ <=> 3-Phospho-D-glyceroyl phosphate + NADH + H+ (R01061, EC 1.2.1.12). Catalysed by glyceraldehyde 3-phosphate dehydrogenase (phosphorylating): gapA (ACP90_04785), ACP90_07645, ACP90_23550.
4. D-Glyceraldehyde 3-phosphate <=> Glycerone phosphate (R01015, EC 5.3.1.1). Catalysed by triosephosphate isomerase (TIM): ACP90_14250.
5. D-Glyceraldehyde 3-phosphate + Glycerone phosphate <=> D-Fructose 1,6-bisphosphate. D-Fructose 1,6-bisphosphate <=> Glycerone phosphate + D-Glyceraldehyde 3-phosphate (R01068, EC 4.1.2.13). Catalysed by fructose-bisphosphate aldolase, class II: ACP90_04760.
6. D-Fructose 1,6-bisphosphate <=> D-Fructose 6-phosphate. D-Fructose 1,6-bisphosphate + H2O <=> D-Fructose 6-phosphate + Orthophosphate (R00762, EC 3.1.3.11). Catalysed by fructose-1,6-bisphosphatase II / sedoheptulose-1,7-bisphosphatase: glpX (ACP90_16025).
7. D-Fructose 6-phosphate + D-Glyceraldehyde 3-phosphate <=> D-Erythrose 4-phosphate + D-Xylulose 5-phosphate. Reaction R01067 (ACP90_04790), as in step 1 of module M00007.
8. D-Erythrose 4-phosphate + Glycerone phosphate <=> Sedoheptulose 1,7-bisphosphate. Sedoheptulose 1,7-bisphosphate <=> Glycerone phosphate + D-Erythrose 4-phosphate (R01829, EC 4.1.2.13). Catalysed by fructose-bisphosphate aldolase, class II: ACP90_04760.
9. From the product of step 7: D-Erythrose 4-phosphate + D-Fructose 6-phosphate <=> Sedoheptulose 7-phosphate + D-Glyceraldehyde 3-phosphate. Reaction R08575 (ACP90_03675, ACP90_25560), as in step 2 of module M00007.
10. From the product of step 8: Sedoheptulose 1,7-bisphosphate <=> Sedoheptulose 7-phosphate. Sedoheptulose 1,7-bisphosphate + H2O <=> Sedoheptulose 7-phosphate + Orthophosphate (R01845, EC 3.1.3.11, 3.1.3.37). Catalysed by fructose-1,6-bisphosphatase II / sedoheptulose-1,7-bisphosphatase: glpX.
11. Sedoheptulose 7-phosphate + D-Glyceraldehyde 3-phosphate <=> D-Ribose 5-phosphate + D-Xylulose 5-phosphate. Reaction R01641 (ACP90_04790), as in step 3 of module M00007.
12. D-Ribose 5-phosphate <=> D-Ribulose 5-phosphate. Reaction R01056 (ACP90_17580), as in step 5 of module M00007.
13. From the product of step 11: D-Xylulose 5-phosphate <=> D-Ribulose 5-phosphate. Reaction R01529 (ACP90_11275), as in step 4 of module M00007.
14. D-Ribulose 5-phosphate <=> D-Ribulose 1,5-bisphosphate. Reaction R01523.

Pentose phosphate pathway (Pentose phosphate cycle) (module M00004, partly present):
1. beta-D-Glucose 6-phosphate <=> D-Glucono-1,5-lactone 6-phosphate. beta-D-Glucose 6-phosphate + NADP+ <=> D-Glucono-1,5-lactone 6-phosphate + NADPH + H+ (R02736, EC 1.1.1.363, 1.1.1.49). Catalysed by glucose-6-phosphate 1-dehydrogenase: ACP90_09925. Alternatively: beta-D-Glucose 6-phosphate + NAD+ <=> D-Glucono-1,5-lactone 6-phosphate + NADH + H+ (R10907, EC 1.1.1.363). Catalysed by glucose-6-phosphate 1-dehydrogenase: ACP90_09925.
2. D-Glucono-1,5-lactone 6-phosphate <=> 6-Phospho-D-gluconate. Reaction R02035.
3. 6-Phospho-D-gluconate <=> D-Ribulose 5-phosphate. 6-Phospho-D-gluconate + NADP+ <=> D-Ribulose 5-phosphate + CO2 + NADPH + H+ (R01528, EC 1.1.1.44). Catalysed by 6-phosphogluconate dehydrogenase: ACP90_05225. Alternatively: 6-Phospho-D-gluconate + NAD+ <=> D-Ribulose 5-phosphate + CO2 + NADH + H+ (R10221, EC 1.1.1.343). Catalysed by 6-phosphogluconate dehydrogenase: ACP90_05225.
4. D-Ribulose 5-phosphate <=> D-Xylulose 5-phosphate. Reaction R01529 (ACP90_11275), as in step 4 of module M00007.
5. From the product of step 3: D-Ribulose 5-phosphate <=> D-Ribose 5-phosphate. Reaction R01056 (ACP90_17580), as in step 5 of module M00007.
6. D-Ribose 5-phosphate + D-Xylulose 5-phosphate <=> Sedoheptulose 7-phosphate + D-Glyceraldehyde 3-phosphate. Reaction R01641 (ACP90_04790), as in step 3 of module M00007.
7. Sedoheptulose 7-phosphate + D-Glyceraldehyde 3-phosphate <=> D-Erythrose 4-phosphate + D-Fructose 6-phosphate. Reaction R08575 (ACP90_03675, ACP90_25560), as in step 2 of module M00007.
8. D-Erythrose 4-phosphate + D-Xylulose 5-phosphate <=> D-Fructose 6-phosphate + D-Glyceraldehyde 3-phosphate. Reaction R01067 (ACP90_04790), as in step 1 of module M00007.
9. D-Fructose 6-phosphate <=> alpha-D-Glucose 6-phosphate. alpha-D-Glucose 6-phosphate <=> D-Fructose 6-phosphate (R13199, EC 5.3.1.9). Catalysed by glucose-6-phosphate isomerase: ACP90_09890.
10. alpha-D-Glucose 6-phosphate <=> beta-D-Glucose 6-phosphate (R02739, EC 5.3.1.9). Catalysed by glucose-6-phosphate isomerase: ACP90_09890.

Reductive citrate cycle (Arnon-Buchanan cycle) (module M00173, partly present):
1. Acetyl-CoA <=> Pyruvate. Reaction R01196 or R10866.
2. Pyruvate <=> Phosphoenolpyruvate. Reaction R00206 (ACP90_12020), as in step 2 of module M00169.
3. Phosphoenolpyruvate <=> Oxaloacetate. Reaction R00345.
Alternative to steps 2-3: Pyruvate <=> Oxaloacetate. ATP + Pyruvate + HCO3- <=> ADP + Orthophosphate + Oxaloacetate (R00344, EC 6.4.1.1). Catalysed by pyruvate carboxylase: ACP90_01645.
4. Oxaloacetate <=> (S)-Malate. (S)-Malate + NAD+ <=> Oxaloacetate + NADH + H+ (R00342, EC 1.1.1.37). Catalysed by malate dehydrogenase: ACP90_25650.
5. (S)-Malate <=> Fumarate. Reaction R01082 (ACP90_16245, fumC), as in step 12 of module M00376.
6. Fumarate <=> Succinate. Reaction R02164 (ACP90_25745, ACP90_25735, ACP90_25755, ACP90_25750), as in step 11 of module M00376.
7. Succinate <=> Succinyl-CoA. ATP + Succinate + CoA <=> ADP + Orthophosphate + Succinyl-CoA (R00405, EC 6.2.1.5). Catalysed by succinyl-CoA synthetase alpha subunit: ACP90_25635; succinyl-CoA synthetase beta subunit: sucC (ACP90_25645).
8. Succinyl-CoA <=> 2-Oxoglutarate. Reaction R01197.
9. 2-Oxoglutarate <=> Isocitrate. Isocitrate + NADP+ <=> 2-Oxoglutarate + CO2 + NADPH + H+ (R00267, EC 1.1.1.42). Catalysed by isocitrate dehydrogenase: ACP90_10870, ACP90_10945.
10. Isocitrate <=> cis-Aconitate. Isocitrate <=> cis-Aconitate + H2O (R01900, EC 4.2.1.3). Catalysed by aconitate hydratase: ACP90_02310; aconitate hydratase 2 / 2-methylisocitrate dehydratase: ACP90_02315.
11. cis-Aconitate <=> Citrate. Citrate <=> cis-Aconitate + H2O (R01325, EC 4.2.1.3). Catalysed by aconitate hydratase: ACP90_02310; aconitate hydratase 2 / 2-methylisocitrate dehydratase: ACP90_02315.
12. Citrate <=> (3S)-Citryl-CoA. Reaction R01322.
13. (3S)-Citryl-CoA <=> Oxaloacetate + Acetyl-CoA. Reaction R00354.

Phenylacetate degradation, phenylaxetate => acetyl-CoA/succinyl-CoA (module M00878, partly present):
1. Phenylacetic acid <=> Phenylacetyl-CoA. ATP + Phenylacetic acid + CoA <=> AMP + Diphosphate + Phenylacetyl-CoA (R02539, EC 6.2.1.30). Catalysed by phenylacetate-CoA ligase: ACP90_15010.
2. Phenylacetyl-CoA <=> 2-(1,2-Epoxy-1,2-dihydrophenyl)acetyl-CoA. Phenylacetyl-CoA + Oxygen + NADPH + H+ <=> 2-(1,2-Epoxy-1,2-dihydrophenyl)acetyl-CoA + H2O + NADP+ (R09838, EC 1.14.13.149). Catalysed by ring-1,2-phenylacetyl-CoA epoxidase subunit PaaA: ACP90_15045; ring-1,2-phenylacetyl-CoA epoxidase subunit PaaB: paaB (ACP90_15035); ring-1,2-phenylacetyl-CoA epoxidase subunit PaaC: ACP90_15030.
3. 2-(1,2-Epoxy-1,2-dihydrophenyl)acetyl-CoA <=> 2-Oxepin-2(3H)-ylideneacetyl-CoA (R09837, EC 5.3.3.18). Catalysed by 2-(1,2-epoxy-1,2-dihydrophenyl)acetyl-CoA isomerase: ACP90_05590, ACP90_15000.
4. 2-Oxepin-2(3H)-ylideneacetyl-CoA <=> 3-Oxo-5,6-dehydrosuberyl-CoA semialdehyde. 2-Oxepin-2(3H)-ylideneacetyl-CoA + H2O <=> 3-Oxo-5,6-dehydrosuberyl-CoA semialdehyde (R09836, EC 3.3.2.12). Catalysed by oxepin-CoA hydrolase / 3-oxo-5,6-dehydrosuberyl-CoA semialdehyde dehydrogenase: ACP90_15015.
5. 3-Oxo-5,6-dehydrosuberyl-CoA semialdehyde <=> 3-Oxo-5,6-dehydrosuberyl-CoA. 3-Oxo-5,6-dehydrosuberyl-CoA semialdehyde + NADP+ + H2O <=> 3-Oxo-5,6-dehydrosuberyl-CoA + NADPH + H+ (R09820, EC 1.2.1.91). Catalysed by oxepin-CoA hydrolase / 3-oxo-5,6-dehydrosuberyl-CoA semialdehyde dehydrogenase: ACP90_15015.
6. 3-Oxo-5,6-dehydrosuberyl-CoA <=> 5-Carboxy-2-pentenoyl-CoA. 3-Oxo-5,6-dehydrosuberyl-CoA + CoA <=> 5-Carboxy-2-pentenoyl-CoA + Acetyl-CoA (R09839, EC 2.3.1.223). Catalysed by 2-(1,2-epoxy-1,2-dihydrophenyl)acetyl-CoA isomerase: ACP90_05590, ACP90_15000.
7. 5-Carboxy-2-pentenoyl-CoA <=> (3S)-3-Hydroxyadipyl-CoA. 5-Carboxy-2-pentenoyl-CoA + H2O <=> (3S)-3-Hydroxyadipyl-CoA (R06942, EC 4.2.1.17). Catalysed by enoyl-CoA hydratase: ACP90_26290; 3-hydroxyacyl-CoA dehydrogenase / enoyl-CoA hydratase / 3-hydroxybutyryl-CoA epimerase: ACP90_21660.
8. (3S)-3-Hydroxyadipyl-CoA <=> 3-Oxoadipyl-CoA. (3S)-3-Hydroxyadipyl-CoA + NAD+ <=> 3-Oxoadipyl-CoA + NADH + H+ (R06941, EC 1.1.1.157, 1.1.1.35). Catalysed by 3-hydroxybutyryl-CoA dehydrogenase: ACP90_01130; 3-hydroxyacyl-CoA dehydrogenase / enoyl-CoA hydratase / 3-hydroxybutyryl-CoA epimerase: ACP90_21660.
9. 3-Oxoadipyl-CoA <=> Succinyl-CoA. Succinyl-CoA + Acetyl-CoA <=> CoA + 3-Oxoadipyl-CoA (R00829, EC 2.3.1.174). Catalysed by 3-oxoadipyl-CoA thiolase: ACP90_17370, ACP90_24150.

Formaldehyde assimilation, serine pathway (module M00346, partly present):
1. Glycine <=> L-Serine. 5,10-Methylenetetrahydrofolate + Glycine + H2O <=> Tetrahydrofolate + L-Serine (R00945, EC 2.1.2.1). Catalysed by glycine hydroxymethyltransferase: glyA (ACP90_18020), ACP90_21490.
2. L-Serine <=> Hydroxypyruvate. L-Serine + Glyoxylate <=> Hydroxypyruvate + Glycine (R00588, EC 2.6.1.45). Catalysed by alanine-glyoxylate transaminase / serine-glyoxylate transaminase / serine-pyruvate transaminase: ACP90_23570, ACP90_26790.
3. Hydroxypyruvate <=> D-Glycerate. D-Glycerate + NAD+ <=> Hydroxypyruvate + NADH + H+ (R01388, EC 1.1.1.26, 1.1.1.81). Catalysed by glyoxylate reductase: ACP90_00785; glyoxylate/hydroxypyruvate reductase: ACP90_05235.
4. D-Glycerate <=> 2-Phospho-D-glycerate. D-Glycerate + ATP <=> 2-Phospho-D-glycerate + ADP (R08572, EC 2.7.1.165). Catalysed by glycerate 2-kinase: ACP90_03265, ACP90_05615, ACP90_08310.
5. 2-Phospho-D-glycerate <=> Phosphoenolpyruvate. 2-Phospho-D-glycerate <=> Phosphoenolpyruvate + H2O (R00658, EC 4.2.1.11). Catalysed by enolase 1/2/3: eno (ACP90_14780).
6. Phosphoenolpyruvate <=> Oxaloacetate. Reaction R00345.
7. Oxaloacetate <=> (S)-Malate. Reaction R00342 (ACP90_25650), as in step 4 of module M00173.
8. (S)-Malate <=> L-Malyl-CoA. Reaction R01256.
9. L-Malyl-CoA <=> Glyoxylate. Reaction R00473 (ACP90_14745), as in step 10 of module M00373.
10. Glyoxylate <=> Glycine. Reaction R00588 (ACP90_23570, ACP90_26790), as in step 2 of module M00346.

Assimilatory sulfate reduction, sulfate => H2S (module M00176, partly present):
1. Sulfate <=> Adenylyl sulfate. ATP + Sulfate <=> Diphosphate + Adenylyl sulfate (R00529, EC 2.7.7.4). Catalysed by bifunctional enzyme CysN/CysC: ACP90_19645; sulfate adenylyltransferase subunit 2: ACP90_19650.
2. Adenylyl sulfate <=> 3'-Phosphoadenylyl sulfate. ATP + Adenylyl sulfate <=> ADP + 3'-Phosphoadenylyl sulfate (R00509, EC 2.7.1.25). Catalysed by bifunctional enzyme CysN/CysC: ACP90_19645.
3. 3'-Phosphoadenylyl sulfate <=> Sulfite. Thioredoxin + 3'-Phosphoadenylyl sulfate <=> Thioredoxin disulfide + Sulfite + Adenosine 3',5'-bisphosphate (R02021, EC 1.8.4.8). Catalysed by phosphoadenosine phosphosulfate reductase: ACP90_23840.
4. Sulfite <=> Hydrogen sulfide. Hydrogen sulfide + 3 NADP+ + 3 H2O <=> Sulfite + 3 NADPH + 3 H+ (R00858, EC 1.8.1.2). Catalysed by sulfite reductase (NADPH) hemoprotein beta-component: ACP90_23845.

Semi-phosphorylative Entner-Doudoroff pathway, gluconate => glycerate-3P (module M00308, partly present):
1. D-Gluconic acid <=> 2-Dehydro-3-deoxy-D-gluconate. Reaction R01538.
2. 2-Dehydro-3-deoxy-D-gluconate <=> 2-Dehydro-3-deoxy-6-phospho-D-gluconate. ATP + 2-Dehydro-3-deoxy-D-gluconate <=> ADP + 2-Dehydro-3-deoxy-6-phospho-D-gluconate (R01541, EC 2.7.1.45). Catalysed by 2-dehydro-3-deoxygluconokinase: ACP90_01850, ACP90_05380, ACP90_06645.
3. 2-Dehydro-3-deoxy-6-phospho-D-gluconate <=> D-Glyceraldehyde 3-phosphate + Pyruvate (R05605, EC 4.1.2.14). Catalysed by 2-dehydro-3-deoxyphosphogluconate aldolase / (4S)-4-hydroxy-2-oxoglutarate aldolase: ACP90_09915.
4. D-Glyceraldehyde 3-phosphate <=> 3-Phospho-D-glyceroyl phosphate. Reaction R01061 (gapA, ACP90_07645, ACP90_23550), as in step 3 of module M00165.
5. 3-Phospho-D-glyceroyl phosphate <=> 3-Phospho-D-glycerate. Reaction R01512 (pgk), as in step 2 of module M00165.

Homoprotocatechuate degradation, homoprotocatechuate => 2-oxohept-3-enedioate (module M00533, partly present):
1. 3,4-Dihydroxyphenylacetate <=> 2-Hydroxy-5-carboxymethylmuconate semialdehyde. 3,4-Dihydroxyphenylacetate + Oxygen <=> 2-Hydroxy-5-carboxymethylmuconate semialdehyde (R03303, EC 1.13.11.15). Catalysed by 3,4-dihydroxyphenylacetate 2,3-dioxygenase: ACP90_06680.
2. 2-Hydroxy-5-carboxymethylmuconate semialdehyde <=> 5-Carboxymethyl-2-hydroxymuconate. 2-Hydroxy-5-carboxymethylmuconate semialdehyde + NAD+ + H2O <=> 5-Carboxymethyl-2-hydroxymuconate + NADH + H+ (R04418, EC 1.2.1.60). Catalysed by 5-carboxymethyl-2-hydroxymuconic-semialdehyde dehydrogenase: ACP90_06685.
3. 5-Carboxymethyl-2-hydroxymuconate <=> 5-Carboxy-2-oxohept-3-enedioate (R04379, EC 5.3.3.10). Catalysed by 5-carboxymethyl-2-hydroxymuconate isomerase: ACP90_04040, ACP90_06690.
4. 5-Carboxy-2-oxohept-3-enedioate <=> 2-Hydroxyhepta-2,4-dienedioate. Reaction R04380.
5. 2-Hydroxyhepta-2,4-dienedioate <=> 2-Oxohept-3-enedioate. Reaction R04134.

Dimethylsulfoniopropionate (DMSP) degradation, demethylation pathway, DMSP => methanethiol (module M00990, partly present):
1. S,S-Dimethyl-beta-propiothetin <=> 3-(Methylthio)propanoate. Reaction R10333.
2. 3-(Methylthio)propanoate <=> 3-(Methylthio)propanoyl-CoA. ATP + 3-(Methylthio)propanoate + CoA <=> AMP + Diphosphate + 3-(Methylthio)propanoyl-CoA (R10820, EC 6.2.1.44). Catalysed by 3-(methylthio)propionyl---CoA ligase: ACP90_04660, ACP90_26720.
3. 3-(Methylthio)propanoyl-CoA <=> 3-(Methylthio)acryloyl-CoA. 3-(Methylthio)propanoyl-CoA + Acceptor <=> 3-(Methylthio)acryloyl-CoA + Reduced acceptor (R11130, EC 1.3.99.41). Catalysed by 3-(methylsulfanyl)propanoyl-CoA dehydrogenase: ACP90_21640, ACP90_22135.
4. 3-(Methylthio)acryloyl-CoA <=> Methanethiol + Acetaldehyde. 3-(Methylthio)acryloyl-CoA + 2 H2O <=> Acetaldehyde + Methanethiol + CoA + CO2 (R10936, EC 4.2.1.155). Catalysed by (methylthio)acryloyl-CoA hydratase: ACP90_06325.

Catechol ortho-cleavage, catechol => 3-oxoadipate (module M00568, partly present):
1. Catechol <=> cis,cis-Muconate. Catechol + Oxygen <=> cis,cis-Muconate (R00817, EC 1.13.11.1). Catalysed by catechol 1,2-dioxygenase: ACP90_03970.
2. cis,cis-Muconate <=> (S)-5-Oxo-2,5-dihydrofuran-2-acetate. Reaction R06989.
3. (S)-5-Oxo-2,5-dihydrofuran-2-acetate <=> 2-Oxo-2,3-dihydrofuran-5-acetate. Reaction R06990.
4. 2-Oxo-2,3-dihydrofuran-5-acetate <=> 3-Oxoadipate. 2-Oxo-2,3-dihydrofuran-5-acetate + H2O <=> 3-Oxoadipate (R02991, EC 3.1.1.24). Catalysed by 3-oxoadipate enol-lactonase: ACP90_27120.

Ectoine degradation, ectoine => aspartate (module M00919, partly present):
1. Ectoine <=> N(alpha)-Acetyl-L-2,4-diaminobutyrate. Ectoine + H2O <=> N(alpha)-Acetyl-L-2,4-diaminobutyrate (R09800, EC 3.5.4.44). Catalysed by ectoine hydrolase: ACP90_14950.
2. N(alpha)-Acetyl-L-2,4-diaminobutyrate <=> L-2,4-Diaminobutanoate. Reaction R09801.
3. L-2,4-Diaminobutanoate <=> L-Aspartate 4-semialdehyde. L-Glutamate + L-Aspartate 4-semialdehyde <=> 2-Oxoglutarate + L-2,4-Diaminobutanoate (R06977, EC 2.6.1.76). Catalysed by L-2,4-diaminobutyrate transaminase: ACP90_14975.
4. L-Aspartate 4-semialdehyde <=> L-Aspartate. Reaction R09805.

Further reactions:
Crotonoyl-CoA <=> (S)-3-Hydroxybutanoyl-CoA. (S)-3-Hydroxybutanoyl-CoA <=> Crotonoyl-CoA + H2O (R03026, EC 4.2.1.17). Catalysed by enoyl-CoA hydratase: ACP90_26290; 3-hydroxyacyl-CoA dehydrogenase / enoyl-CoA hydratase / 3-hydroxybutyryl-CoA epimerase: ACP90_21660.
